One subsystem of Mus musculus (SchroederLabWSU/ecMMU1868-TPS), a genome-scale metabolic model of Mus musculus: 2837 reactions and 84 genes (part 3 of 19).

303. Carnitine O-stearoyl transferase
   CoA [mitochondrion] + 0.0132414 prot_A2A8E7 [cytoplasm] + O-Octadecanoyl-R-Carnitine [mitochondrion] → L-Carnitine [mitochondrion] + Stearoyl Coenzyme A (N-C18:0 Coenzyme A) [mitochondrion]
   Genes: Cpt2

304. DMNONCRNCPT2 (reversible)
   L-Carnitine [mitochondrion] + 4,8 Dimethylnonanoyl Coenzyme A [mitochondrion] + 0.912804 prot_standard [cytoplasm] → CoA [mitochondrion] + 4,8-Dimethylnonanoyl Carnitine [mitochondrion]

305. DMNONCRNCPT2
   CoA [mitochondrion] + 4,8-Dimethylnonanoyl Carnitine [mitochondrion] + 0.912804 prot_standard [cytoplasm] → L-Carnitine [mitochondrion] + 4,8 Dimethylnonanoyl Coenzyme A [mitochondrion]

306. C160 transport into the mitochondria (reversible), EC 2.3.1.21
   L-Carnitine [mitochondrion] + Palmitoyl Coenzyme A (N-C16:0 Coenzyme A) [mitochondrion] + 0.0132414 prot_A2A8E7 [cytoplasm] → CoA [mitochondrion] + L-Palmitoylcarnitine [mitochondrion]
   Genes: Cpt2

307. C160 transport into the mitochondria, EC 2.3.1.21
   CoA [mitochondrion] + L-Palmitoylcarnitine [mitochondrion] + 0.0132414 prot_A2A8E7 [cytoplasm] → L-Carnitine [mitochondrion] + Palmitoyl Coenzyme A (N-C16:0 Coenzyme A) [mitochondrion]
   Genes: Cpt2

308. C160 transport into the mitochondria (reversible), EC 2.3.1.21
   L-Carnitine [mitochondrion] + Palmitoyl Coenzyme A (N-C16:0 Coenzyme A) [mitochondrion] + 0.0469575 prot_A8ASF5 [cytoplasm] → CoA [mitochondrion] + L-Palmitoylcarnitine [mitochondrion]
   Genes: Cpt1a

309. C160 transport into the mitochondria, EC 2.3.1.21
   CoA [mitochondrion] + L-Palmitoylcarnitine [mitochondrion] + 0.0469575 prot_A8ASF5 [cytoplasm] → L-Carnitine [mitochondrion] + Palmitoyl Coenzyme A (N-C16:0 Coenzyme A) [mitochondrion]
   Genes: Cpt1a

310. C161 transport into the mitochondria (reversible)
   L-Carnitine [mitochondrion] + Trans-Hexadec-2-Enoyl Coenzyme A [mitochondrion] + 0.0132414 prot_A2A8E7 [cytoplasm] → CoA [mitochondrion] + Trans-Hexadec-2-Enoyl Carnitine [mitochondrion]
   Genes: Cpt2

311. C161 transport into the mitochondria
   CoA [mitochondrion] + Trans-Hexadec-2-Enoyl Carnitine [mitochondrion] + 0.0132414 prot_A2A8E7 [cytoplasm] → L-Carnitine [mitochondrion] + Trans-Hexadec-2-Enoyl Coenzyme A [mitochondrion]
   Genes: Cpt2

312. C161 transport into the mitochondria (reversible)
   L-Carnitine [mitochondrion] + Palmitoleyl Coenzyme A [mitochondrion] + 0.0132414 prot_A2A8E7 [cytoplasm] → CoA [mitochondrion] + Palmitoleoyl-Carnitine [mitochondrion]
   Genes: Cpt2

313. C161 transport into the mitochondria
   CoA [mitochondrion] + Palmitoleoyl-Carnitine [mitochondrion] + 0.0132414 prot_A2A8E7 [cytoplasm] → L-Carnitine [mitochondrion] + Palmitoleyl Coenzyme A [mitochondrion]
   Genes: Cpt2

314. Carnitine octadecenoyl transferase (reversible)
   L-Carnitine [mitochondrion] + Octadecenoyl Coenzyme A (N-C18:1 Coenzyme A) [mitochondrion] + 0.0132414 prot_A2A8E7 [cytoplasm] → CoA [mitochondrion] + L-Oleoylcarnitine [mitochondrion]
   Genes: Cpt2

315. Carnitine octadecenoyl transferase
   CoA [mitochondrion] + L-Oleoylcarnitine [mitochondrion] + 0.0132414 prot_A2A8E7 [cytoplasm] → L-Carnitine [mitochondrion] + Octadecenoyl Coenzyme A (N-C18:1 Coenzyme A) [mitochondrion]
   Genes: Cpt2

316. C226 transport into the mitochondria (reversible)
   Cervonyl Coenzyme A [mitochondrion] + L-Carnitine [mitochondrion] + 0.0132414 prot_A2A8E7 [cytoplasm] → Docosahexaenoylcarnitine [mitochondrion] + CoA [mitochondrion]
   Genes: Cpt2

317. C226 transport into the mitochondria
   Docosahexaenoylcarnitine [mitochondrion] + CoA [mitochondrion] + 0.0132414 prot_A2A8E7 [cytoplasm] → Cervonyl Coenzyme A [mitochondrion] + L-Carnitine [mitochondrion]
   Genes: Cpt2

318. Beta oxidation of long chain fatty acid
   Cervonyl Coenzyme A [mitochondrion] + CoA [mitochondrion] + H2O [mitochondrion] + NAD+ [mitochondrion] + 516.832 prot_Q07417 [cytoplasm] → Acetyl Coenzyme A [mitochondrion] + H+ [mitochondrion] + NADH [mitochondrion] + Eicosa-5,8,11,14,17-All-Cis-Pentaenoyl Coenzyme A [mitochondrion]
   Genes: Acads

319. Beta oxidation of fatty acid
   CoA [mitochondrion] + H2O [mitochondrion] + NAD+ [mitochondrion] + 47.3706 prot_Q8BJT5 [cytoplasm] + Eicosa-5,8,11,14,17-All-Cis-Pentaenoyl Coenzyme A [mitochondrion] → Acetyl Coenzyme A [mitochondrion] + H+ [mitochondrion] + NADH [mitochondrion] + Stearidonoyl Coenzyme A [mitochondrion]
   Genes: Acadm

320. Beta oxidation of fatty acid
   5 CoA [mitochondrion] + FAD [mitochondrion] + 5 H2O [mitochondrion] + 5 NAD+ [mitochondrion] + 20.0064 prot_Q8BJT5 [cytoplasm] + Stearidonoyl Coenzyme A [mitochondrion] → 5 Acetyl Coenzyme A [mitochondrion] + FADH2 [mitochondrion] + 5 H+ [mitochondrion] + 5 NADH [mitochondrion] + Octanoyl Coenzyme A (N-C8:0 Coenzyme A) [mitochondrion]
   Genes: Acadm

321. Beta oxidation of med/long chain fatty acid
   3 CoA [mitochondrion] + 3 FAD [mitochondrion] + 3 H2O [mitochondrion] + 3 NAD+ [mitochondrion] + Octanoyl Coenzyme A (N-C8:0 Coenzyme A) [mitochondrion] + 516.832 prot_Q07417 [cytoplasm] → 4 Acetyl Coenzyme A [mitochondrion] + 3 FADH2 [mitochondrion] + 3 H+ [mitochondrion] + 3 NADH [mitochondrion]
   Genes: Acads

322. Beta oxidation of med/long chain fatty acid
   3 CoA [mitochondrion] + 3 FAD [mitochondrion] + 3 H2O [mitochondrion] + 3 NAD+ [mitochondrion] + Octanoyl Coenzyme A (N-C8:0 Coenzyme A) [mitochondrion] + 47.3706 prot_Q8BJT5 [cytoplasm] → 4 Acetyl Coenzyme A [mitochondrion] + 3 FADH2 [mitochondrion] + 3 H+ [mitochondrion] + 3 NADH [mitochondrion]
   Genes: Acadm

323. Fatty Acid Beta Oxidation (C8->C6), Mitochondrial
   CoA [mitochondrion] + FAD [mitochondrion] + H2O [mitochondrion] + NAD+ [mitochondrion] + Octanoyl Coenzyme A (N-C8:0 Coenzyme A) [mitochondrion] + 0.00205032 prot_Q3UKH3 [cytoplasm] + 0.00168931 prot_Q61425 [cytoplasm] + 0.00154275 prot_Q8BH95 [cytoplasm] + 0.000954601 prot_Q8BJT5 [cytoplasm] → Acetyl Coenzyme A [mitochondrion] + FADH2 [mitochondrion] + H+ [mitochondrion] + Hexanoyl Coenzyme A (N-C6:0Coenzyme A) [mitochondrion] + NADH [mitochondrion]
   Genes: Acadm and Echs1 and Hadh and Acaa2

324. Acyl-CoA dehydrogenase (6:0)
   FAD [mitochondrion] + Hexanoyl Coenzyme A (N-C6:0Coenzyme A) [mitochondrion] + 0.540881 prot_A0A140LHL4 [cytoplasm] → FADH2 [mitochondrion] + Trans-Hex-2-Enoyl Coenzyme A [mitochondrion]
   Genes: Acadsb

325. Trans-2-enoyl-CoA reductase (NADPH) (C6:0), EC 1.3.1.8
   H+ [mitochondrion] + Trans-Hex-2-Enoyl Coenzyme A [mitochondrion] + NADPH [mitochondrion] + 0.821066 prot_D6RHN4 [cytoplasm] → Hexanoyl Coenzyme A (N-C6:0Coenzyme A) [mitochondrion] + NADP+ [mitochondrion]
   Genes: Pecr

326. Trans-2-enoyl-CoA reductase (NADPH) (C6:0) (reversible), EC 1.3.1.8
   Hexanoyl Coenzyme A (N-C6:0Coenzyme A) [mitochondrion] + NADP+ [mitochondrion] + 0.821066 prot_D6RHN4 [cytoplasm] → H+ [mitochondrion] + Trans-Hex-2-Enoyl Coenzyme A [mitochondrion] + NADPH [mitochondrion]
   Genes: Pecr

327. Trans-2-enoyl-CoA reductase (NADPH) (C6:0), EC 1.3.1.8
   H+ [mitochondrion] + Trans-Hex-2-Enoyl Coenzyme A [mitochondrion] + NADPH [mitochondrion] + 0.251741 prot_A2A845 [cytoplasm] → Hexanoyl Coenzyme A (N-C6:0Coenzyme A) [mitochondrion] + NADP+ [mitochondrion]
   Genes: Mecr

328. Trans-2-enoyl-CoA reductase (NADPH) (C6:0) (reversible), EC 1.3.1.8
   Hexanoyl Coenzyme A (N-C6:0Coenzyme A) [mitochondrion] + NADP+ [mitochondrion] + 0.77893 prot_A2A845 [cytoplasm] → H+ [mitochondrion] + Trans-Hex-2-Enoyl Coenzyme A [mitochondrion] + NADPH [mitochondrion]
   Genes: Mecr

329. Fatty Acid Beta Oxidation (C6:1->C4:0), Mitochondrial
   CoA [mitochondrion] + H2O [mitochondrion] + Trans-Hex-2-Enoyl Coenzyme A [mitochondrion] + NAD+ [mitochondrion] + 0.00205032 prot_Q3UKH3 [cytoplasm] + 0.00168931 prot_Q61425 [cytoplasm] + 0.00154275 prot_Q8BH95 [cytoplasm] → Acetyl Coenzyme A [mitochondrion] + Butanoyl Coenzyme A [mitochondrion] + H+ [mitochondrion] + NADH [mitochondrion]
   Genes: Echs1 and Hadh and Acaa2

330. Transport of butyryl carnitine in the mitochondrial matrix for final hydrolysis (reversible)
   Butanoyl Coenzyme A [mitochondrion] + L-Carnitine [mitochondrion] + 0.0132414 prot_A2A8E7 [cytoplasm] → Butyryl Carnitine [mitochondrion] + CoA [mitochondrion]
   Genes: Cpt2

331. Transport of butyryl carnitine in the mitochondrial matrix for final hydrolysis
   Butyryl Carnitine [mitochondrion] + CoA [mitochondrion] + 0.0132414 prot_A2A8E7 [cytoplasm] → Butanoyl Coenzyme A [mitochondrion] + L-Carnitine [mitochondrion]
   Genes: Cpt2

332. Beta oxidation of med/long chain fatty acid
   Butanoyl Coenzyme A [mitochondrion] + CoA [mitochondrion] + FAD [mitochondrion] + H2O [mitochondrion] + NAD+ [mitochondrion] + 516.832 prot_Q07417 [cytoplasm] + 481.59 prot_Q3UKH3 [cytoplasm] + 396.795 prot_Q61425 [cytoplasm] + 362.37 prot_Q8BH95 [cytoplasm] → 2 Acetyl Coenzyme A [mitochondrion] + FADH2 [mitochondrion] + H+ [mitochondrion] + NADH [mitochondrion]
   Genes: Acads and Echs1 and Hadh and Acaa2

333. Facilitated diffusion
   Butanoyl Coenzyme A [mitochondrion] + L-Carnitine [cytoplasm] → Butanoyl Coenzyme A [cytoplasm] + L-Carnitine [mitochondrion]

334. Production of butyrylcarnitine
   Butanoyl Coenzyme A + L-Carnitine + 0.0469575 prot_A8ASF5 → Butyryl Carnitine + CoA  (cytoplasm)
   Genes: Cpt1a

335. Production of butyrylcarnitine (reversible)
   Butyryl Carnitine + CoA + 0.0469575 prot_A8ASF5 → Butanoyl Coenzyme A + L-Carnitine  (cytoplasm)
   Genes: Cpt1a

336. Production of butyrylcarnitine
   Butanoyl Coenzyme A + L-Carnitine + 0.0468729 prot_Q3UIM5 → Butyryl Carnitine + CoA  (cytoplasm)
   Genes: Cpt1b

337. Production of butyrylcarnitine (reversible)
   Butyryl Carnitine + CoA + 0.0468729 prot_Q3UIM5 → Butanoyl Coenzyme A + L-Carnitine  (cytoplasm)
   Genes: Cpt1b

338. Production of butyrylcarnitine
   Butanoyl Coenzyme A + L-Carnitine + 0.540558 prot_A0A1D5RLH1 → Butyryl Carnitine + CoA  (cytoplasm)
   Genes: Cpt1c

339. Production of butyrylcarnitine (reversible)
   Butyryl Carnitine + CoA + 0.598714 prot_A0A1D5RLH1 → Butanoyl Coenzyme A + L-Carnitine  (cytoplasm)
   Genes: Cpt1c

340. Formation of Ethylmalonyl Coa
   Butanoyl Coenzyme A + CO2 + 0.912804 prot_standard → Ethylmalonyl Coenzyme A + H+  (cytoplasm)

341. Formation of Ethylmalonic Acid
   Ethylmalonyl Coenzyme A + H2O + 0.912804 prot_standard → CoA + Ethylmalonic Acid + H+  (cytoplasm)

342. Formation of Methyl-Succinyl Coa
   Ethylmalonyl Coenzyme A + 0.912804 prot_standard → Methyl-Succinyl Coenzyme A  (cytoplasm)

343. Formation of Methyl-Succinate
   H2O + Methyl-Succinyl Coenzyme A + 0.912804 prot_standard → CoA + H+ + Methyl-Succinate  (cytoplasm)

344. Facilitated diffusion (reversible)
   Butanoyl Coenzyme A [cytoplasm] + L-Carnitine [mitochondrion] → Butanoyl Coenzyme A [mitochondrion] + L-Carnitine [cytoplasm]

345. Production of Dodecanoylcarnitine
   L-Carnitine + Lauroyl Coenzyme A + 0.0469575 prot_A8ASF5 → CoA + Lauroyl Carnitine  (cytoplasm)
   Genes: Cpt1a

346. Production of Dodecanoylcarnitine (reversible)
   CoA + Lauroyl Carnitine + 0.0469575 prot_A8ASF5 → L-Carnitine + Lauroyl Coenzyme A  (cytoplasm)
   Genes: Cpt1a

347. Production of Dodecanoylcarnitine
   L-Carnitine + Lauroyl Coenzyme A + 0.0468729 prot_Q3UIM5 → CoA + Lauroyl Carnitine  (cytoplasm)
   Genes: Cpt1b

348. Production of Dodecanoylcarnitine (reversible)
   CoA + Lauroyl Carnitine + 0.0468729 prot_Q3UIM5 → L-Carnitine + Lauroyl Coenzyme A  (cytoplasm)
   Genes: Cpt1b

349. Production of Dodecanoylcarnitine
   L-Carnitine + Lauroyl Coenzyme A + 0.540558 prot_A0A1D5RLH1 → CoA + Lauroyl Carnitine  (cytoplasm)
   Genes: Cpt1c

350. Production of Dodecanoylcarnitine (reversible)
   CoA + Lauroyl Carnitine + 0.598714 prot_A0A1D5RLH1 → L-Carnitine + Lauroyl Coenzyme A  (cytoplasm)
   Genes: Cpt1c

351. Production of Dodecenoylcarnitine
   L-Carnitine + Trans-Dodec-2-Enoyl Coenzyme A + 0.0469575 prot_A8ASF5 → CoA + Dodecenoyl Carnitine  (cytoplasm)
   Genes: Cpt1a

352. Production of Dodecenoylcarnitine (reversible)
   CoA + Dodecenoyl Carnitine + 0.0469575 prot_A8ASF5 → L-Carnitine + Trans-Dodec-2-Enoyl Coenzyme A  (cytoplasm)
   Genes: Cpt1a

353. Production of Dodecenoylcarnitine
   L-Carnitine + Trans-Dodec-2-Enoyl Coenzyme A + 0.0468729 prot_Q3UIM5 → CoA + Dodecenoyl Carnitine  (cytoplasm)
   Genes: Cpt1b

354. Production of Dodecenoylcarnitine (reversible)
   CoA + Dodecenoyl Carnitine + 0.0468729 prot_Q3UIM5 → L-Carnitine + Trans-Dodec-2-Enoyl Coenzyme A  (cytoplasm)
   Genes: Cpt1b

355. Production of Dodecenoylcarnitine
   L-Carnitine + Trans-Dodec-2-Enoyl Coenzyme A + 0.540558 prot_A0A1D5RLH1 → CoA + Dodecenoyl Carnitine  (cytoplasm)
   Genes: Cpt1c

356. Production of Dodecenoylcarnitine (reversible)
   CoA + Dodecenoyl Carnitine + 0.598714 prot_A0A1D5RLH1 → L-Carnitine + Trans-Dodec-2-Enoyl Coenzyme A  (cytoplasm)
   Genes: Cpt1c

357. Production of 3-OHdodecanoylcarnitinec
   (S)-3-Hydroxydodecanoyl Coenzyme A + L-Carnitine + 0.0469575 prot_A8ASF5 → 3-Hydroxydodecanoylcarnitine + CoA  (cytoplasm)
   Genes: Cpt1a

358. Production of 3-OHdodecanoylcarnitinec (reversible)
   3-Hydroxydodecanoylcarnitine + CoA + 0.0469575 prot_A8ASF5 → (S)-3-Hydroxydodecanoyl Coenzyme A + L-Carnitine  (cytoplasm)
   Genes: Cpt1a

359. Production of 3-OHdodecanoylcarnitinec
   (S)-3-Hydroxydodecanoyl Coenzyme A + L-Carnitine + 0.0468729 prot_Q3UIM5 → 3-Hydroxydodecanoylcarnitine + CoA  (cytoplasm)
   Genes: Cpt1b

360. Production of 3-OHdodecanoylcarnitinec (reversible)
   3-Hydroxydodecanoylcarnitine + CoA + 0.0468729 prot_Q3UIM5 → (S)-3-Hydroxydodecanoyl Coenzyme A + L-Carnitine  (cytoplasm)
   Genes: Cpt1b

361. Production of 3-OHdodecanoylcarnitinec
   (S)-3-Hydroxydodecanoyl Coenzyme A + L-Carnitine + 0.540558 prot_A0A1D5RLH1 → 3-Hydroxydodecanoylcarnitine + CoA  (cytoplasm)
   Genes: Cpt1c

362. Production of 3-OHdodecanoylcarnitinec (reversible)
   3-Hydroxydodecanoylcarnitine + CoA + 0.520514 prot_A0A1D5RLH1 → (S)-3-Hydroxydodecanoyl Coenzyme A + L-Carnitine  (cytoplasm)
   Genes: Cpt1c

363. Transport of (S)-3-Hydroxydodecanoyl-CoA from mitochondria into the cytosol (reversible)
   (S)-3-Hydroxydodecanoyl Coenzyme A [cytoplasm] + 0.216646 prot_D3Z563 [cytoplasm] → (S)-3-Hydroxydodecanoyl Coenzyme A [mitochondrion]
   Genes: Dbi

364. Enoyl-CoA hydratase (C12:0), EC 4.2.1.17, 4.2.1.74
   (S)-3-Hydroxydodecanoyl Coenzyme A [mitochondrion] + 0.00154275 prot_Q8BH95 [cytoplasm] + 0.00405221 prot_Q8BMS1 [cytoplasm] + 0.00157104 prot_Q9R0Z4 [cytoplasm] → Trans-Dodec-2-Enoyl Coenzyme A [mitochondrion] + H2O [mitochondrion]
   Genes: Hadha and Ehhadh and Echs1

365. Trans-2-enoyl-CoA reductase (NADPH) (C12:0), EC 1.3.1.38, 1.3.1.8
   Trans-Dodec-2-Enoyl Coenzyme A [mitochondrion] + H+ [mitochondrion] + NADPH [mitochondrion] + 0.821066 prot_D6RHN4 [cytoplasm] → Lauroyl Coenzyme A [mitochondrion] + NADP+ [mitochondrion]
   Genes: Pecr

366. Acyl-CoA dehydrogenase (12:0)
   Lauroyl Coenzyme A [mitochondrion] + FAD [mitochondrion] + 2.53612 prot_B1AR28 [cytoplasm] → Trans-Dodec-2-Enoyl Coenzyme A [mitochondrion] + FADH2 [mitochondrion]
   Genes: Acadvl

367. Trans-2-enoyl-CoA reductase (NADPH) (C12:0), EC 1.3.1.38, 1.3.1.8
   Trans-Dodec-2-Enoyl Coenzyme A [mitochondrion] + H+ [mitochondrion] + NADPH [mitochondrion] + 0.251741 prot_A2A845 [cytoplasm] → Lauroyl Coenzyme A [mitochondrion] + NADP+ [mitochondrion]
   Genes: Mecr

368. Acyl-CoA dehydrogenase (12:0)
   Lauroyl Coenzyme A [mitochondrion] + FAD [mitochondrion] + 71.26 prot_A0A0R4J083 [cytoplasm] → Trans-Dodec-2-Enoyl Coenzyme A [mitochondrion] + FADH2 [mitochondrion]
   Genes: Acadl

369. Dodecenoyl-Coenzyme A delta isomerase
   Trans-Dodec-2-Enoyl Coenzyme A [mitochondrion] + 0.014322 prot_A0A3Q4EC00 [cytoplasm] → Cis-Dodec-3-Enoyl Coenzyme A [mitochondrion]
   Genes: Eci1

370. Dodecenoyl-Coenzyme A delta isomerase (reversible)
   Cis-Dodec-3-Enoyl Coenzyme A [mitochondrion] + 0.014322 prot_A0A3Q4EC00 [cytoplasm] → Trans-Dodec-2-Enoyl Coenzyme A [mitochondrion]
   Genes: Eci1

371. Dodecenoyl-Coenzyme A delta isomerase
   Trans-Dodec-2-Enoyl Coenzyme A [mitochondrion] + 0.0214918 prot_Q3TCD4 [cytoplasm] → Cis-Dodec-3-Enoyl Coenzyme A [mitochondrion]
   Genes: Eci2

372. Dodecenoyl-Coenzyme A delta isomerase (reversible)
   Cis-Dodec-3-Enoyl Coenzyme A [mitochondrion] + 0.0214918 prot_Q3TCD4 [cytoplasm] → Trans-Dodec-2-Enoyl Coenzyme A [mitochondrion]
   Genes: Eci2

373. Enoyl-CoA hydratase (C12:0) (reversible), EC 4.2.1.17, 4.2.1.74
   Trans-Dodec-2-Enoyl Coenzyme A [mitochondrion] + H2O [mitochondrion] + 0.00154275 prot_Q8BH95 [cytoplasm] + 0.00405221 prot_Q8BMS1 [cytoplasm] + 0.00157104 prot_Q9R0Z4 [cytoplasm] → (S)-3-Hydroxydodecanoyl Coenzyme A [mitochondrion]
   Genes: Hadha and Ehhadh and Echs1

374. 3-hydroxyacyl-CoA dehydrogenase (C12:0) (reversible), EC 1.1.1.211, 1.1.1.35
   (S)-3-Hydroxydodecanoyl Coenzyme A [mitochondrion] + NAD+ [mitochondrion] + 0.00168931 prot_Q61425 [cytoplasm] + 0.00405221 prot_Q8BMS1 [cytoplasm] + 0.00157104 prot_Q9R0Z4 [cytoplasm] → 3-Oxododecanoyl Coenzyme A [mitochondrion] + H+ [mitochondrion] + NADH [mitochondrion]
   Genes: Hadha and Ehhadh and Hadh

375. 3-hydroxyacyl-CoA dehydrogenase (C12:0), EC 1.1.1.211, 1.1.1.35
   3-Oxododecanoyl Coenzyme A [mitochondrion] + H+ [mitochondrion] + NADH [mitochondrion] + 0.00168931 prot_Q61425 [cytoplasm] + 0.00405221 prot_Q8BMS1 [cytoplasm] + 0.00157104 prot_Q9R0Z4 [cytoplasm] → (S)-3-Hydroxydodecanoyl Coenzyme A [mitochondrion] + NAD+ [mitochondrion]
   Genes: Hadha and Ehhadh and Hadh

376. Transport of (S)-3-Hydroxydodecanoyl-CoA from mitochondria into the cytosol
   (S)-3-Hydroxydodecanoyl Coenzyme A [mitochondrion] + 0.216646 prot_D3Z563 [cytoplasm] → (S)-3-Hydroxydodecanoyl Coenzyme A [cytoplasm]
   Genes: Dbi

377. Acyl-CoA dehydrogenase (12:0)
   Lauroyl Coenzyme A [mitochondrion] + FAD [mitochondrion] + 86.0051 prot_Q8BJT5 [cytoplasm] → Trans-Dodec-2-Enoyl Coenzyme A [mitochondrion] + FADH2 [mitochondrion]
   Genes: Acadm

378. Acyl-CoA dehydrogenase (12:0)
   Lauroyl Coenzyme A [mitochondrion] + FAD [mitochondrion] + 0.231168 prot_Q8BTY0 [cytoplasm] → Trans-Dodec-2-Enoyl Coenzyme A [mitochondrion] + FADH2 [mitochondrion]
   Genes: Acad9

379. Trans-2-enoyl-CoA reductase (NADPH) (C12:0) (reversible), EC 1.3.1.38, 1.3.1.8
   Lauroyl Coenzyme A [mitochondrion] + NADP+ [mitochondrion] + 0.821066 prot_D6RHN4 [cytoplasm] → Trans-Dodec-2-Enoyl Coenzyme A [mitochondrion] + H+ [mitochondrion] + NADPH [mitochondrion]
   Genes: Pecr

380. Trans-2-enoyl-CoA reductase (NADPH) (C12:0) (reversible), EC 1.3.1.38, 1.3.1.8
   Lauroyl Coenzyme A [mitochondrion] + NADP+ [mitochondrion] + 0.48868 prot_A2A845 [cytoplasm] → Trans-Dodec-2-Enoyl Coenzyme A [mitochondrion] + H+ [mitochondrion] + NADPH [mitochondrion]
   Genes: Mecr

381. Beta oxidation of long chain fatty acid
   CoA [mitochondrion] + Lauroyl Coenzyme A [mitochondrion] + FAD [mitochondrion] + H2O [mitochondrion] + NAD+ [mitochondrion] + 0.00205032 prot_Q3UKH3 [cytoplasm] + 0.00168931 prot_Q61425 [cytoplasm] + 0.00154275 prot_Q8BH95 [cytoplasm] + 0.000954601 prot_Q8BJT5 [cytoplasm] → Acetyl Coenzyme A [mitochondrion] + Decanoyl Coenzyme A (N-C10:0 Coenzyme A) [mitochondrion] + FADH2 [mitochondrion] + H+ [mitochondrion] + NADH [mitochondrion]
   Genes: Acadm and Echs1 and Hadh and Acaa2

382. Acyl-CoA dehydrogenase (10:0)
   Decanoyl Coenzyme A (N-C10:0 Coenzyme A) [mitochondrion] + FAD [mitochondrion] + 0.583001 prot_Q8BJT5 [cytoplasm] → Trans-Dec-2-Enoyl Coenzyme A [mitochondrion] + FADH2 [mitochondrion]
   Genes: Acadm

383. Trans-2-enoyl-CoA reductase (NADPH) (C10:0), EC 1.3.1.8
   Trans-Dec-2-Enoyl Coenzyme A [mitochondrion] + H+ [mitochondrion] + NADPH [mitochondrion] + 0.251741 prot_A2A845 [cytoplasm] → Decanoyl Coenzyme A (N-C10:0 Coenzyme A) [mitochondrion] + NADP+ [mitochondrion]
   Genes: Mecr

384. Acyl-CoA dehydrogenase (10:0)
   Decanoyl Coenzyme A (N-C10:0 Coenzyme A) [mitochondrion] + FAD [mitochondrion] + 0.271967 prot_Q8BTY0 [cytoplasm] → Trans-Dec-2-Enoyl Coenzyme A [mitochondrion] + FADH2 [mitochondrion]
   Genes: Acad9

385. Enoyl-CoA hydratase (C10:0) (reversible), EC 4.2.1.17, 4.2.1.74
   Trans-Dec-2-Enoyl Coenzyme A [mitochondrion] + H2O [mitochondrion] + 0.00154275 prot_Q8BH95 [cytoplasm] + 0.00405221 prot_Q8BMS1 [cytoplasm] + 0.00157104 prot_Q9R0Z4 [cytoplasm] → (S)-3-Hydroxydecanoyl Coenzyme A [mitochondrion]
   Genes: Hadha and Ehhadh and Echs1

386. 3-hydroxyacyl-CoA dehydrogenase (C10:0) (reversible), EC 1.1.1.211, 1.1.1.35
   (S)-3-Hydroxydecanoyl Coenzyme A [mitochondrion] + NAD+ [mitochondrion] + 0.00168931 prot_Q61425 [cytoplasm] + 0.00405221 prot_Q8BMS1 [cytoplasm] + 0.00157104 prot_Q9R0Z4 [cytoplasm] → 3-Oxodecanoyl Coenzyme A [mitochondrion] + H+ [mitochondrion] + NADH [mitochondrion]
   Genes: Hadha and Ehhadh and Hadh

387. 3-hydroxyacyl-CoA dehydrogenase (C10:0), EC 1.1.1.211, 1.1.1.35
   3-Oxodecanoyl Coenzyme A [mitochondrion] + H+ [mitochondrion] + NADH [mitochondrion] + 0.00168931 prot_Q61425 [cytoplasm] + 0.00405221 prot_Q8BMS1 [cytoplasm] + 0.00157104 prot_Q9R0Z4 [cytoplasm] → (S)-3-Hydroxydecanoyl Coenzyme A [mitochondrion] + NAD+ [mitochondrion]
   Genes: Hadha and Ehhadh and Hadh

388. Transport of (S)-3-Hydroxydecanoyl-CoA from mitochondria into the cytosol
   (S)-3-Hydroxydecanoyl Coenzyme A [mitochondrion] + 0.216646 prot_D3Z563 [cytoplasm] → (S)-3-Hydroxydecanoyl Coenzyme A [cytoplasm]
   Genes: Dbi

389. Fatty Acid Beta Oxidation (C10:1->C8), Mitochondrial
   CoA [mitochondrion] + Trans-Dec-2-Enoyl Coenzyme A [mitochondrion] + H2O [mitochondrion] + NAD+ [mitochondrion] + 0.00205032 prot_Q3UKH3 [cytoplasm] + 0.00168931 prot_Q61425 [cytoplasm] + 0.00154275 prot_Q8BH95 [cytoplasm] → Acetyl Coenzyme A [mitochondrion] + H+ [mitochondrion] + NADH [mitochondrion] + Octanoyl Coenzyme A (N-C8:0 Coenzyme A) [mitochondrion]
   Genes: Echs1 and Hadh and Acaa2

390. Medium-Chain Acyl Coenzyme A Dehydrogenase
   FAD [mitochondrion] + Octanoyl Coenzyme A (N-C8:0 Coenzyme A) [mitochondrion] + 0.583001 prot_Q8BJT5 [cytoplasm] → (2E)-Octenoyl Coenzyme A [mitochondrion] + FADH2 [mitochondrion]
   Genes: Acadm

391. Trans-Oct-2-Enoyl Coenzyme A Reductase (reversible)
   (2E)-Octenoyl Coenzyme A [mitochondrion] + H+ [mitochondrion] + NADPH [mitochondrion] + 0.821066 prot_D6RHN4 [cytoplasm] → NADP+ [mitochondrion] + Octanoyl Coenzyme A (N-C8:0 Coenzyme A) [mitochondrion]
   Genes: Pecr

392. Medium-Chain Acyl Coenzyme A Dehydrogenase
   FAD [mitochondrion] + Octanoyl Coenzyme A (N-C8:0 Coenzyme A) [mitochondrion] + 0.271967 prot_Q8BTY0 [cytoplasm] → (2E)-Octenoyl Coenzyme A [mitochondrion] + FADH2 [mitochondrion]
   Genes: Acad9

393. Trans-Oct-2-Enoyl Coenzyme A Reductase (reversible)
   (2E)-Octenoyl Coenzyme A [mitochondrion] + H+ [mitochondrion] + NADPH [mitochondrion] + 0.251741 prot_A2A845 [cytoplasm] → NADP+ [mitochondrion] + Octanoyl Coenzyme A (N-C8:0 Coenzyme A) [mitochondrion]
   Genes: Mecr

394. Trans-Oct-2-Enoyl Coenzyme A Reductase
   NADP+ [mitochondrion] + Octanoyl Coenzyme A (N-C8:0 Coenzyme A) [mitochondrion] + 0.821066 prot_D6RHN4 [cytoplasm] → (2E)-Octenoyl Coenzyme A [mitochondrion] + H+ [mitochondrion] + NADPH [mitochondrion]
   Genes: Pecr

395. (S)-Hydroxyoctanoyl Coenzyme A Hydro-Lyase
   (2E)-Octenoyl Coenzyme A [mitochondrion] + H2O [mitochondrion] + 0.00154275 prot_Q8BH95 [cytoplasm] + 0.00405221 prot_Q8BMS1 [cytoplasm] + 0.00157104 prot_Q9R0Z4 [cytoplasm] → 3S-Hydroxy-Octanoyl Coenzyme A [mitochondrion]
   Genes: Hadha and Ehhadh and Echs1

396. (S)-Hydroxyoctanoyl Coenzyme A:NAD+ Oxidoreductase
   3S-Hydroxy-Octanoyl Coenzyme A [mitochondrion] + NAD+ [mitochondrion] + 0.00168931 prot_Q61425 [cytoplasm] + 0.00405221 prot_Q8BMS1 [cytoplasm] + 0.00157104 prot_Q9R0Z4 [cytoplasm] → 3-Oxo-Octanoyl Coenzyme A [mitochondrion] + H+ [mitochondrion] + NADH [mitochondrion]
   Genes: Hadha and Ehhadh and Hadh

397. Hexanoyl Coenzyme A:Acetyl Coenzyme A C-Acyltransferase
   3-Oxo-Octanoyl Coenzyme A [mitochondrion] + CoA [mitochondrion] + 0.16432 prot_A0A0G2JER1 [cytoplasm] + 1.53423 prot_Q3UKH3 [cytoplasm] → Acetyl Coenzyme A [mitochondrion] + Hexanoyl Coenzyme A (N-C6:0Coenzyme A) [mitochondrion]
   Genes: Acaa2 and Hadhb

398. Fatty Acid Beta Oxidation (C6->C4), Mitochondrial
   CoA [mitochondrion] + FAD [mitochondrion] + H2O [mitochondrion] + Hexanoyl Coenzyme A (N-C6:0Coenzyme A) [mitochondrion] + NAD+ [mitochondrion] + 0.00205032 prot_Q3UKH3 [cytoplasm] + 0.00168931 prot_Q61425 [cytoplasm] + 0.00154275 prot_Q8BH95 [cytoplasm] + 0.000954601 prot_Q8BJT5 [cytoplasm] → Acetyl Coenzyme A [mitochondrion] + Butanoyl Coenzyme A [mitochondrion] + FADH2 [mitochondrion] + H+ [mitochondrion] + NADH [mitochondrion]
   Genes: Acadm and Echs1 and Hadh and Acaa2

399. Transport of Hexanoyl Coenzyme A (N-C6:0CoA) from Mitochondria into Cytosol
   Hexanoyl Coenzyme A (N-C6:0Coenzyme A) [mitochondrion] + 0.216646 prot_D3Z563 [cytoplasm] → Hexanoyl Coenzyme A (N-C6:0Coenzyme A) [cytoplasm]
   Genes: Dbi

400. Production of Hexanoylcarnitine
   L-Carnitine + Hexanoyl Coenzyme A (N-C6:0Coenzyme A) + 0.0469575 prot_A8ASF5 → Hexanoyl Carnitine + CoA  (cytoplasm)
   Genes: Cpt1a

401. Production of Hexanoylcarnitine (reversible)
   Hexanoyl Carnitine + CoA + 0.0469575 prot_A8ASF5 → L-Carnitine + Hexanoyl Coenzyme A (N-C6:0Coenzyme A)  (cytoplasm)
   Genes: Cpt1a

402. Production of Tetradecenoylcarnitine
   L-Carnitine + 0.0469575 prot_A8ASF5 + Tetradecenoyl Coenzyme A → CoA + Tetradecenoyl Carnitine  (cytoplasm)
   Genes: Cpt1a

403. Production of Tetradecenoylcarnitine (reversible)
   CoA + 0.0469575 prot_A8ASF5 + Tetradecenoyl Carnitine → L-Carnitine + Tetradecenoyl Coenzyme A  (cytoplasm)
   Genes: Cpt1a

404. Production of Tetradecenoylcarnitine
   L-Carnitine + 0.0468729 prot_Q3UIM5 + Tetradecenoyl Coenzyme A → CoA + Tetradecenoyl Carnitine  (cytoplasm)
   Genes: Cpt1b

405. Production of Tetradecenoylcarnitine (reversible)
   CoA + 0.0468729 prot_Q3UIM5 + Tetradecenoyl Carnitine → L-Carnitine + Tetradecenoyl Coenzyme A  (cytoplasm)
   Genes: Cpt1b

406. Production of Tetradecenoylcarnitine
   L-Carnitine + 0.540558 prot_A0A1D5RLH1 + Tetradecenoyl Coenzyme A → CoA + Tetradecenoyl Carnitine  (cytoplasm)
   Genes: Cpt1c

407. Production of Tetradecenoylcarnitine (reversible)
   CoA + 0.598714 prot_A0A1D5RLH1 + Tetradecenoyl Carnitine → L-Carnitine + Tetradecenoyl Coenzyme A  (cytoplasm)
   Genes: Cpt1c

408. Production of 3-Hydroxytetradecenoyl Carnitine
   3-Hydroxy Tetradecenoyl-7 Coenzyme A + L-Carnitine + 0.0469575 prot_A8ASF5 → 3-Hydroxy Tetradecenoyl-7-Carnitine + CoA  (cytoplasm)
   Genes: Cpt1a

409. Production of 3-Hydroxytetradecenoyl Carnitine (reversible)
   3-Hydroxy Tetradecenoyl-7-Carnitine + CoA + 0.0469575 prot_A8ASF5 → 3-Hydroxy Tetradecenoyl-7 Coenzyme A + L-Carnitine  (cytoplasm)
   Genes: Cpt1a

410. Transport of 3-Hydroxytetradecenoyl Coenzyme A from Mitochondria into Cytosol (reversible)
   3-Hydroxy Tetradecenoyl-7 Coenzyme A [cytoplasm] + 0.216646 prot_D3Z563 [cytoplasm] → 3-Hydroxy Tetradecenoyl-7 Coenzyme A [mitochondrion]
   Genes: Dbi

411. Transport of 3-Hydroxytetradecenoyl Coenzyme A from Mitochondria into Cytosol
   3-Hydroxy Tetradecenoyl-7 Coenzyme A [mitochondrion] + 0.216646 prot_D3Z563 [cytoplasm] → 3-Hydroxy Tetradecenoyl-7 Coenzyme A [cytoplasm]
   Genes: Dbi

412. Production of 3-Hydroxytetradecenoyl Carnitine
   3-Hydroxy Tetradecenoyl-7 Coenzyme A + L-Carnitine + 0.0468729 prot_Q3UIM5 → 3-Hydroxy Tetradecenoyl-7-Carnitine + CoA  (cytoplasm)
   Genes: Cpt1b

413. Production of 3-Hydroxytetradecenoyl Carnitine (reversible)
   3-Hydroxy Tetradecenoyl-7-Carnitine + CoA + 0.0468729 prot_Q3UIM5 → 3-Hydroxy Tetradecenoyl-7 Coenzyme A + L-Carnitine  (cytoplasm)
   Genes: Cpt1b

414. Production of 3-Hydroxytetradecenoyl Carnitine
   3-Hydroxy Tetradecenoyl-7 Coenzyme A + L-Carnitine + 0.540558 prot_A0A1D5RLH1 → 3-Hydroxy Tetradecenoyl-7-Carnitine + CoA  (cytoplasm)
   Genes: Cpt1c

415. Production of 3-Hydroxytetradecenoyl Carnitine (reversible)
   3-Hydroxy Tetradecenoyl-7-Carnitine + CoA + 0.598714 prot_A0A1D5RLH1 → 3-Hydroxy Tetradecenoyl-7 Coenzyme A + L-Carnitine  (cytoplasm)
   Genes: Cpt1c

416. Production of Tetradecadienoylcarnitine
   L-Carnitine + 0.0469575 prot_A8ASF5 + Tetradecadienoyl Coenzyme A → CoA + Tetradecadienoyl Carnitine  (cytoplasm)
   Genes: Cpt1a

417. Production of Tetradecadienoylcarnitine (reversible)
   CoA + 0.0469575 prot_A8ASF5 + Tetradecadienoyl Carnitine → L-Carnitine + Tetradecadienoyl Coenzyme A  (cytoplasm)
   Genes: Cpt1a

418. Production of Tetradecadienoylcarnitine
   L-Carnitine + 0.0468729 prot_Q3UIM5 + Tetradecadienoyl Coenzyme A → CoA + Tetradecadienoyl Carnitine  (cytoplasm)
   Genes: Cpt1b

419. Production of Tetradecadienoylcarnitine (reversible)
   CoA + 0.0468729 prot_Q3UIM5 + Tetradecadienoyl Carnitine → L-Carnitine + Tetradecadienoyl Coenzyme A  (cytoplasm)
   Genes: Cpt1b

420. Production of Tetradecadienoylcarnitine
   L-Carnitine + 0.540558 prot_A0A1D5RLH1 + Tetradecadienoyl Coenzyme A → CoA + Tetradecadienoyl Carnitine  (cytoplasm)
   Genes: Cpt1c

421. Production of Tetradecadienoylcarnitine (reversible)
   CoA + 0.598714 prot_A0A1D5RLH1 + Tetradecadienoyl Carnitine → L-Carnitine + Tetradecadienoyl Coenzyme A  (cytoplasm)
   Genes: Cpt1c

422. Production of 3-Hydroxytetradeca Dienoyl Carnitine
   3-Hydroxy Trans5,8Tetradecadienoyl Coenzyme A + L-Carnitine + 0.0469575 prot_A8ASF5 → 3-Hydroxy Trans5,8Tetradecadienoyl Carnitine + CoA  (cytoplasm)
   Genes: Cpt1a

423. Production of 3-Hydroxytetradeca Dienoyl Carnitine (reversible)
   3-Hydroxy Trans5,8Tetradecadienoyl Carnitine + CoA + 0.0469575 prot_A8ASF5 → 3-Hydroxy Trans5,8Tetradecadienoyl Coenzyme A + L-Carnitine  (cytoplasm)
   Genes: Cpt1a

424. Transport of 3-Hydroxytetradeca Dienoyl Coenzyme A from Mitochondria into Cytosol (reversible)
   3-Hydroxy Trans5,8Tetradecadienoyl Coenzyme A [cytoplasm] + 0.216646 prot_D3Z563 [cytoplasm] → 3-Hydroxy Trans5,8Tetradecadienoyl Coenzyme A [mitochondrion]
   Genes: Dbi

425. Transport of 3-Hydroxytetradeca Dienoyl Coenzyme A from Mitochondria into Cytosol
   3-Hydroxy Trans5,8Tetradecadienoyl Coenzyme A [mitochondrion] + 0.216646 prot_D3Z563 [cytoplasm] → 3-Hydroxy Trans5,8Tetradecadienoyl Coenzyme A [cytoplasm]
   Genes: Dbi

426. Production of 3-Hydroxytetradeca Dienoyl Carnitine
   3-Hydroxy Trans5,8Tetradecadienoyl Coenzyme A + L-Carnitine + 0.0468729 prot_Q3UIM5 → 3-Hydroxy Trans5,8Tetradecadienoyl Carnitine + CoA  (cytoplasm)
   Genes: Cpt1b

427. Production of 3-Hydroxytetradeca Dienoyl Carnitine (reversible)
   3-Hydroxy Trans5,8Tetradecadienoyl Carnitine + CoA + 0.0468729 prot_Q3UIM5 → 3-Hydroxy Trans5,8Tetradecadienoyl Coenzyme A + L-Carnitine  (cytoplasm)
   Genes: Cpt1b

428. Production of 3-Hydroxytetradeca Dienoyl Carnitine
   3-Hydroxy Trans5,8Tetradecadienoyl Coenzyme A + L-Carnitine + 0.540558 prot_A0A1D5RLH1 → 3-Hydroxy Trans5,8Tetradecadienoyl Carnitine + CoA  (cytoplasm)
   Genes: Cpt1c

429. Production of 3-Hydroxytetradeca Dienoyl Carnitine (reversible)
   3-Hydroxy Trans5,8Tetradecadienoyl Carnitine + CoA + 0.598714 prot_A0A1D5RLH1 → 3-Hydroxy Trans5,8Tetradecadienoyl Coenzyme A + L-Carnitine  (cytoplasm)
   Genes: Cpt1c

430. Production of 3-hydroxytetradecanoylcarnitine
   (S)-3-Hydroxytetradecanoyl Coenzyme A + L-Carnitine + 0.0469575 prot_A8ASF5 → 3-Hydroxy-Tetradecanoyl Carnitine + CoA  (cytoplasm)
   Genes: Cpt1a

431. Production of 3-hydroxytetradecanoylcarnitine (reversible)
   3-Hydroxy-Tetradecanoyl Carnitine + CoA + 0.0469575 prot_A8ASF5 → (S)-3-Hydroxytetradecanoyl Coenzyme A + L-Carnitine  (cytoplasm)
   Genes: Cpt1a

432. Production of 3-hydroxytetradecanoylcarnitine
   (S)-3-Hydroxytetradecanoyl Coenzyme A + L-Carnitine + 0.0468729 prot_Q3UIM5 → 3-Hydroxy-Tetradecanoyl Carnitine + CoA  (cytoplasm)
   Genes: Cpt1b

433. Production of 3-hydroxytetradecanoylcarnitine (reversible)
   3-Hydroxy-Tetradecanoyl Carnitine + CoA + 0.0468729 prot_Q3UIM5 → (S)-3-Hydroxytetradecanoyl Coenzyme A + L-Carnitine  (cytoplasm)
   Genes: Cpt1b

434. Production of 3-hydroxytetradecanoylcarnitine
   (S)-3-Hydroxytetradecanoyl Coenzyme A + L-Carnitine + 0.540558 prot_A0A1D5RLH1 → 3-Hydroxy-Tetradecanoyl Carnitine + CoA  (cytoplasm)
   Genes: Cpt1c

435. Production of 3-hydroxytetradecanoylcarnitine (reversible)
   3-Hydroxy-Tetradecanoyl Carnitine + CoA + 0.598714 prot_A0A1D5RLH1 → (S)-3-Hydroxytetradecanoyl Coenzyme A + L-Carnitine  (cytoplasm)
   Genes: Cpt1c

436. Transport of (S)-3-Hydroxytetradecanoyl-CoA from mitochondria into the cytosol (reversible)
   (S)-3-Hydroxytetradecanoyl Coenzyme A [cytoplasm] + 0.216646 prot_D3Z563 [cytoplasm] → (S)-3-Hydroxytetradecanoyl Coenzyme A [mitochondrion]
   Genes: Dbi

437. 3-hydroxyacyl-CoA dehydrogenase (C14:0), EC 1.1.1.211, 1.1.1.35
   (S)-3-Hydroxytetradecanoyl Coenzyme A [mitochondrion] + NAD+ [mitochondrion] + 0.00168931 prot_Q61425 [cytoplasm] + 0.00405221 prot_Q8BMS1 [cytoplasm] + 0.00157104 prot_Q9R0Z4 [cytoplasm] → 3-Oxotetradecanoyl Coenzyme A [mitochondrion] + H+ [mitochondrion] + NADH [mitochondrion]
   Genes: Hadha and Ehhadh and Hadh

438. Acetyl-CoA C-acyltransferase (C14:0), EC 2.3.1.16, 2.3.1.9
   3-Oxotetradecanoyl Coenzyme A [mitochondrion] + CoA [mitochondrion] + 0.16432 prot_A0A0G2JER1 [cytoplasm] + 1.53423 prot_Q3UKH3 [cytoplasm] → Acetyl Coenzyme A [mitochondrion] + Lauroyl Coenzyme A [mitochondrion]
   Genes: Acaa2 and Hadhb

439. Fatty Acid Beta Oxidation (C12->Ohc12), Mitochondrial
   Lauroyl Coenzyme A [mitochondrion] + FAD [mitochondrion] + H2O [mitochondrion] + 0.00154275 prot_Q8BH95 [cytoplasm] + 0.000954601 prot_Q8BJT5 [cytoplasm] → (S)-3-Hydroxydodecanoyl Coenzyme A [mitochondrion] + FADH2 [mitochondrion]
   Genes: Acadm and Echs1

440. Acyl-CoA Oxidase
   Lauroyl Coenzyme A [mitochondrion] + 0.176295 prot_A0A0J9YVH1 [cytoplasm] + Ubiquinone-10 [mitochondrion] → Trans-Dodec-2-Enoyl Coenzyme A [mitochondrion] + Ubiquinol-10 [mitochondrion]
   Genes: Acox3

441. Acyl-CoA Oxidase
   Lauroyl Coenzyme A [mitochondrion] + 5.60607 prot_A2A848 [cytoplasm] + Ubiquinone-10 [mitochondrion] → Trans-Dodec-2-Enoyl Coenzyme A [mitochondrion] + Ubiquinol-10 [mitochondrion]
   Genes: Acox1

442. Acetyl-CoA C-acyltransferase (C14:0), EC 2.3.1.16, 2.3.1.9
   3-Oxotetradecanoyl Coenzyme A [mitochondrion] + CoA [mitochondrion] + 0.00138272 prot_A0A0G2JER1 [cytoplasm] + 0.0135787 prot_Q8VCH0 [cytoplasm] → Acetyl Coenzyme A [mitochondrion] + Lauroyl Coenzyme A [mitochondrion]
   Genes: Hadhb and Acaa1b

443. Transport of (S)-3-Hydroxytetradecanoyl-CoA from mitochondria into the cytosol
   (S)-3-Hydroxytetradecanoyl Coenzyme A [mitochondrion] + 0.216646 prot_D3Z563 [cytoplasm] → (S)-3-Hydroxytetradecanoyl Coenzyme A [cytoplasm]
   Genes: Dbi

444. Carnitine O-palmitoyltransferase, EC 2.3.1.21
   L-Carnitine + Palmitoyl Coenzyme A (N-C16:0 Coenzyme A) + 0.540558 prot_A0A1D5RLH1 → CoA + L-Palmitoylcarnitine  (cytoplasm)
   Genes: Cpt1c

445. Carnitine O-palmitoyltransferase (reversible), EC 2.3.1.21
   CoA + L-Palmitoylcarnitine + 0.598714 prot_A0A1D5RLH1 → L-Carnitine + Palmitoyl Coenzyme A (N-C16:0 Coenzyme A)  (cytoplasm)
   Genes: Cpt1c

446. Carnitine O-palmitoyltransferase, EC 2.3.1.21
   L-Carnitine + Palmitoyl Coenzyme A (N-C16:0 Coenzyme A) + 0.0468729 prot_Q3UIM5 → CoA + L-Palmitoylcarnitine  (cytoplasm)
   Genes: Cpt1b

447. Carnitine O-palmitoyltransferase (reversible), EC 2.3.1.21
   CoA + L-Palmitoylcarnitine + 0.0468729 prot_Q3UIM5 → L-Carnitine + Palmitoyl Coenzyme A (N-C16:0 Coenzyme A)  (cytoplasm)
   Genes: Cpt1b

448. Carnitine O-palmitoyltransferase, EC 2.3.1.21
   L-Carnitine + Palmitoyl Coenzyme A (N-C16:0 Coenzyme A) + 0.0469575 prot_A8ASF5 → CoA + L-Palmitoylcarnitine  (cytoplasm)
   Genes: Cpt1a

449. Carnitine O-palmitoyltransferase (reversible), EC 2.3.1.21
   CoA + L-Palmitoylcarnitine + 0.0469575 prot_A8ASF5 → L-Carnitine + Palmitoyl Coenzyme A (N-C16:0 Coenzyme A)  (cytoplasm)
   Genes: Cpt1a

450. Carnitine O-palmitoyltransferase
   L-Carnitine + Trans-Hexadec-2-Enoyl Coenzyme A + 0.540558 prot_A0A1D5RLH1 → CoA + Trans-Hexadec-2-Enoyl Carnitine  (cytoplasm)
   Genes: Cpt1c

451. Carnitine O-palmitoyltransferase (reversible)
   CoA + Trans-Hexadec-2-Enoyl Carnitine + 0.598714 prot_A0A1D5RLH1 → L-Carnitine + Trans-Hexadec-2-Enoyl Coenzyme A  (cytoplasm)
   Genes: Cpt1c

452. Carnitine O-palmitoyltransferase
   L-Carnitine + Trans-Hexadec-2-Enoyl Coenzyme A + 0.0468729 prot_Q3UIM5 → CoA + Trans-Hexadec-2-Enoyl Carnitine  (cytoplasm)
   Genes: Cpt1b

453. Carnitine O-palmitoyltransferase (reversible)
   CoA + Trans-Hexadec-2-Enoyl Carnitine + 0.0468729 prot_Q3UIM5 → L-Carnitine + Trans-Hexadec-2-Enoyl Coenzyme A  (cytoplasm)
   Genes: Cpt1b

454. Carnitine O-palmitoyltransferase
   L-Carnitine + Trans-Hexadec-2-Enoyl Coenzyme A + 0.0469575 prot_A8ASF5 → CoA + Trans-Hexadec-2-Enoyl Carnitine  (cytoplasm)
   Genes: Cpt1a

455. Carnitine O-palmitoyltransferase (reversible)
   CoA + Trans-Hexadec-2-Enoyl Carnitine + 0.0469575 prot_A8ASF5 → L-Carnitine + Trans-Hexadec-2-Enoyl Coenzyme A  (cytoplasm)
   Genes: Cpt1a

456. Carnitine O-palmitoyltransferase
   L-Carnitine + Palmitoleyl Coenzyme A + 0.0468729 prot_Q3UIM5 → CoA + Palmitoleoyl-Carnitine  (cytoplasm)
   Genes: Cpt1b

457. Carnitine O-palmitoyltransferase (reversible)
   CoA + Palmitoleoyl-Carnitine + 0.0468729 prot_Q3UIM5 → L-Carnitine + Palmitoleyl Coenzyme A  (cytoplasm)
   Genes: Cpt1b

Subsystem: Fatty acid oxidation